LPS Biosynthesis - adphep in Helicobacter pylori 26695
Subsystem of Published model iIT341, a genome-scale metabolic model of Helicobacter pylori 26695. It holds 1 reaction.
The model file names no subsystems; reactions are grouped by the subsystem or pathway that their identifiers have in BiGG, VMH, KEGG or MetaCyc, so a group may be only a fragment of its pathway.

reaction | equation | compartment | EC | gene rule | PMID
RFAC_HP: RFAC HP | ADP-L-glycero-D-manno-heptose + ATP => ADP + ADP-L-glycero-D-manno-heptose-7-phosphate + H+ | cytosol | - | - | -